Urea cycle in Escherichia coli KTE24
Subsystem of AGORA2 Escherichia coli KTE24, a genome-scale metabolic model of Escherichia coli KTE24, version 2.01. It holds 9 reactions and 19 genes.

reaction | equation | compartment | EC | gene rule | PMID
ACGS: N-acetylglutamate synthase | Acetyl-CoA + L-glutamate => N-acetyl-L-glutamate(2-) + Coenzyme A + proton | cytosol | 2.3.1.1 | 1169343.3.3559_1.peg | -
ACODAr: Acetylornithine deacetylase, reversible | N(2)-acetyl-L-ornithine + Water <=> Acetate + Ornithine | cytosol | 3.5.1.14, 3.5.1.16 | 1169343.3.1295_10.peg or 1169343.3.3379_14.peg or 1169343.3.4197_8.peg or 1169343.3.841_14.peg | -
GLYAMDTRc: Glycine Amidinotransferase, Cytosolic | L-arginine + Glycine <=> guanidinoacetic acid + Ornithine | cytosol | 2.1.4.1 | WEG_RS13630 or WEG_RS23535 or WEG_RS07605 or WEG_RS21875 | -
OCBT: ornithine carbamoyltransferase | Carbamoyl phosphate + Ornithine <=> L-citrulline + proton + hydrogenphosphate | cytosol | 2.1.3.3 | 1169343.3.92_21.peg | -
ORNDC: Ornithine Decarboxylase | proton + Ornithine => Carbon dioxide + Putrescine | cytosol | 4.1.1.17 | (WP_016234897.1 or WP_016234569.1 or WEG_RS05065 or WEG_RS12955) or (WP_001120724.1 or WEG_RS05750) | -
SPMS: Spermidine Synthase | S-Adenosylmethioninamine + Putrescine => 5-Methylthioadenosine + proton + Spermidine | cytosol | 2.5.1.16 | WEG_RS22950 | -
AGPR: N-acetyl-g-glutamyl-phosphate reductase | 2-acetamido-5-oxopentanoate + Nicotinamide adenine dinucleotide phosphate + hydrogenphosphate <=> N-acetyl-L-gamma-glutamyl phosphate(3-) + proton + Nicotinamide adenine dinucleotide phosphate - reduced | cytosol | 1.2.1.38 | 1169343.3.4953_5.peg | -
G5SADs: L-Glutamate 5-Semialdehyde Dehydratase (Spontaneous) | L-Glutamate 5-semialdehyde => 1-Pyrroline-5-carboxylate + Water + proton | cytosol | - | - | -
r0156: L-Glutamine:Pyruvate Aminotransferase | L-glutamine + Pyruvate => 2-oxoglutaramate + L-alanine | cytosol | 2.6.1.15 | WP_000069209.1 | -

Genes: 1169343.3.3559_1.peg, 1169343.3.1295_10.peg, 1169343.3.3379_14.peg, 1169343.3.4197_8.peg, 1169343.3.841_14.peg, 1169343.3.4953_5.peg, WEG_RS13630, WEG_RS23535, WEG_RS07605, WEG_RS21875, 1169343.3.92_21.peg, WP_016234897.1, WP_016234569.1, WEG_RS05065, WEG_RS12955, WP_001120724.1, WEG_RS05750, WEG_RS22950, WP_000069209.1